# Pyrimidine Deoxyribonucleosides Degradation (SMP0497544)

Organism: Escherichia coli (strain ATCC 8739 / DSM 1576 / Crooks)
Category: Metabolite Pathway / Metabolic
Propagated by homology from SMP0002075

## Summary
The degradation of deoxycytidine starts with deoxycytidine being introduced into the cytosol through either a nupG or nupC symporter. Once inside, it can can be degrade through water,a hydrogen ion and a deoxycytidien deaminsa resultin in the release of a ammonium and a a deoxyuridine. The deoxyuridine is then degraded through a uracil phosphorylase resulting in the release of a deoxyribose 1-phosphate and a uracil. The degradation of thymidine starts with thymidine being introduced into the cytosol through either a nupG or nupC symporter. Thymidine is then degrades through a phosphorylase resulting in the release of a thymine and a deoxyribose 1-phosphate.